AGORA2 Capnocytophaga sp oral taxon 336 str F0502: Ubiquinone and other terpenoid-quinone biosynthesis
Organism: Capnocytophaga sp oral taxon 336 str F0502
19 reactions and 5 genes.

reaction | equation | compartment | EC | gene rule | PMID
Chorismate pyruvate lyase | chorismate → 4-hydroxybenzoate + Pyruvate | cytosol | 4.1.3.40 | - | -
Hydroxybenzoate octaprenyltransferase | 4-hydroxybenzoate + all-trans-Octaprenyl diphosphate → 3-Octaprenyl-4-hydroxybenzoate + Diphosphate | cytosol | 2.5.1.39 | - | -
Octaprenyl-hydroxybenzoate decarboxylase | 3-Octaprenyl-4-hydroxybenzoate + H+ → 2-Octaprenylphenol + CO2 | cytosol | 4.1.1.- | - | -
2-Octaprenylphenol hydroxylase (anaerobic) | 2-Octaprenylphenol + 2 ATP + 3 H2O + NAD+ → 2-Octaprenyl-6-hydroxyphenol + 2 ADP + 3 H+ + NADH + 2 phosphate | cytosol | - | - | -
2-octaprenyl-6-hydroxyphenol methylase | 2-Octaprenyl-6-hydroxyphenol + S-Adenosyl-L-methionine → 2-Octaprenyl-6-methoxyphenol + S-Adenosyl-L-homocysteine + H+ | cytosol | 2.1.1.222, 2.1.1.64 | - | -
2-octaprenyl-6-methoxyphenol hydroxylase (anaerobic) | 2-Octaprenyl-6-methoxyphenol + 2 ATP + 3 H2O + NAD+ → 2-Octaprenyl-6-methoxy-1,4-benzoquinol + 2 ADP + 3 H+ + NADH + 2 phosphate | cytosol | 1.14.13.- | - | -
2-Octaprenyl-6-methoxy-benzoquinol methylase | 2-Octaprenyl-6-methoxy-1,4-benzoquinol + S-Adenosyl-L-methionine → 2-Octaprenyl-3-methyl-6-methoxy- 1,4-benzoquinol + S-Adenosyl-L-homocysteine + H+ | cytosol | 2.1.1.201 | - | -
2-Octaprenyl-3-methyl-6-methoxy-1,4-benzoquinol hydroxylase (anaerobic) | 2-Octaprenyl-3-methyl-6-methoxy- 1,4-benzoquinol + 2 ATP + 3 H2O + NAD+ → 2-Octaprenyl-3-methyl-5-hydroxy-6-methoxy-1,4-benzoquinol + 2 ADP + 3 H+ + NADH + 2 phosphate | cytosol | 1.14.13.- | - | -
3-Dimethylubiquinonol 3-methyltransferase | 2-Octaprenyl-3-methyl-5-hydroxy-6-methoxy-1,4-benzoquinol + S-Adenosyl-L-methionine → S-Adenosyl-L-homocysteine + H+ + Ubiquinol-8 | cytosol | 2.1.1.64 | - | -
S-adenosylmethione:2-demthylmenaquinone methyltransferase (menaquinone 7), reversed | S-Adenosyl-L-homocysteine + H+ + Menaquinone 7 → 2-Demethylmenaquinone 7 + S-Adenosyl-L-methionine | cytosol | 2.1.1.163 | - | -
1,4-dihydroxy-2-naphthoate polyprenyltransferase | 2-Demethylmenaquinone 7 + CO2 + NADH + Diphosphate → 1,4-Dihydroxy-2-naphthoate + all-trans-Heptaprenyl diphosphate + NAD+ | cytosol | 2.5.1.74 | - | -
1,4-dihydroxy-2-naphthoate octaprenyltransferase | 1,4-Dihydroxy-2-naphthoate + H+ + all-trans-Octaprenyl diphosphate → 2-Demethylmenaquinol 8 + CO2 + Diphosphate | cytosol | 2.5.1.74 | - | -
S-adenosylmethione:2-demthylmenaquinole methyltransferase (menaquinone 8) | 2-Demethylmenaquinol 8 + S-Adenosyl-L-methionine → S-Adenosyl-L-homocysteine + H+ + Menaquinol 8 | cytosol | 2.1.1.163 | - | -
isochorismate synthase | chorismate ⇌ Isochorismate | cytosol | 5.4.99.6 | HMPREF1528_RS04095 | -
2-succinyl-5-enolpyruvyl-6-hydroxy-3-cyclohexene-1-carboxylic-acid synthase | 2-Oxoglutarate + H+ + Isochorismate → 2-Succinyl-5-enolpyruvyl-6-hydroxy-3-cyclohexene-1-carboxylate + CO2 | cytosol | 2.2.1.9 | HMPREF1528_RS08855 | -
O-succinylbenzoate-CoA synthase | 2-Succinyl-6-hydroxy-2,4-cyclohexadiene-1-carboxylate → H2O + o-Succinylbenzoate | cytosol | 4.2.1.- | HMPREF1528_RS04985 | -
o-succinylbenzoate-CoA ligase | ATP + CoA + o-Succinylbenzoate → AMP + Diphosphate + O-Succinylbenzoyl-CoA | cytosol | 6.2.1.26 | HMPREF1528_RS04850 | -
1,4-dihydroxy-2-naphthoyl-CoA synthase | H+ + O-Succinylbenzoyl-CoA → 1,4-Dihydroxy-2-naphthoyl-CoA + H2O | cytosol | - | HMPREF1528_RS11500 | -
naphthoate synthase | O-Succinylbenzoyl-CoA → CoA + 1,4-Dihydroxy-2-naphthoate | cytosol | 4.1.3.36 | HMPREF1528_RS11500 | -

Genes: HMPREF1528_RS11500, HMPREF1528_RS04095, HMPREF1528_RS08855, HMPREF1528_RS04850, HMPREF1528_RS04985